# Biosynthesis of amino acids - Arthrobacter sp. Hiyo8
KEGG pathway arh01230
Organism: Arthrobacter sp. Hiyo8 (Prokaryotes > Bacteria > Actinomycetota > Arthrobacter)
Derived from the reference map by orthology, which does not show that the pathway is active here.
Class: Pathway map

This map presents a modular architecture of the biosynthesis pathways of twenty amino acids, which may be viewed as consisting of the core part and its extensions. The core part is the KEGG module for conversion of three-carbon compounds from glyceraldehyde-3P to pyruvate, together with the pathways around serine and glycine. This KEGG module is the most conserved one in the KEGG MODULE database and is found in almost all the completely sequenced genomes. The extensions are the pathways containing the reaction modules RM001, RM033, RM032, and RM002 for biosynthesis of branched-chain amino acids (left) and basic amino acids (bottom), and the pathways for biosynthesis of histidine and aromatic amino acids (top right). It is interesting to note that the so-called essential amino acids that cannot be synthesized in human and other organisms generally appear in these extensions. Furthermore, the bottom extension of basic amino acids appears to be most divergent containing multiple pathways for lysine biosynthesis and multiple gene sets for arginine biosynthesis.

Valine/isoleucine biosynthesis, pyruvate => valine / 2-oxobutanoate => isoleucine (module M00019, complete in this genome)
Step 1: Pyruvate => (S)-2-Acetolactate. (S)-2-Acetolactate + CO2 <=> 2 Pyruvate (R00226, EC 2.2.1.6). Catalysed by acetolactate synthase I/II/III large subunit: AHiyo8_21200, AHiyo8_57730; acetolactate synthase I/III small subunit: AHiyo8_57740.
Step 2: (S)-2-Acetolactate <=> 3-Hydroxy-3-methyl-2-oxobutanoic acid (R05071, EC 1.1.1.86). Catalysed by ketol-acid reductoisomerase: AHiyo8_57760.
Step 3: 3-Hydroxy-3-methyl-2-oxobutanoic acid => (R)-2,3-Dihydroxy-3-methylbutanoate. (R)-2,3-Dihydroxy-3-methylbutanoate + NADP+ <=> 3-Hydroxy-3-methyl-2-oxobutanoic acid + NADPH + H+ (R04440, EC 1.1.1.86). Catalysed by ketol-acid reductoisomerase: AHiyo8_57760.
* Alternative to steps 2-3: (S)-2-Acetolactate => (R)-2,3-Dihydroxy-3-methylbutanoate. (R)-2,3-Dihydroxy-3-methylbutanoate + NADP+ <=> (S)-2-Acetolactate + NADPH + H+ (R04439, EC 1.1.1.86). Catalysed by ketol-acid reductoisomerase: AHiyo8_57760.
Step 4: (R)-2,3-Dihydroxy-3-methylbutanoate => 3-Methyl-2-oxobutanoic acid. (R)-2,3-Dihydroxy-3-methylbutanoate <=> 3-Methyl-2-oxobutanoic acid + H2O (R04441, EC 4.2.1.9). Catalysed by dihydroxy-acid dehydratase: AHiyo8_57690.
Step 5: 3-Methyl-2-oxobutanoic acid <=> L-Valine. L-Valine + 2-Oxoglutarate <=> 3-Methyl-2-oxobutanoic acid + L-Glutamate (R01214, EC 2.6.1.42). Catalysed by branched-chain amino acid aminotransferase: AHiyo8_24850, AHiyo8_57920.
Step 6: New starting compound: 2-Oxobutanoate => (S)-2-Aceto-2-hydroxybutanoate. Pyruvate + 2-Oxobutanoate <=> (S)-2-Aceto-2-hydroxybutanoate + CO2 (R08648, EC 2.2.1.6). Catalysed by acetolactate synthase I/II/III large subunit: AHiyo8_21200, AHiyo8_57730; acetolactate synthase I/III small subunit: AHiyo8_57740.
Step 7: (S)-2-Aceto-2-hydroxybutanoate <=> (R)-3-Hydroxy-3-methyl-2-oxopentanoate (R05069, EC 1.1.1.86). Catalysed by ketol-acid reductoisomerase: AHiyo8_57760.
Step 8: (R)-3-Hydroxy-3-methyl-2-oxopentanoate => (R)-2,3-Dihydroxy-3-methylpentanoate. (R)-2,3-Dihydroxy-3-methylpentanoate + NADP+ <=> (R)-3-Hydroxy-3-methyl-2-oxopentanoate + NADPH + H+ (R05068, EC 1.1.1.86). Catalysed by ketol-acid reductoisomerase: AHiyo8_57760.
Step 9: (R)-2,3-Dihydroxy-3-methylpentanoate => (S)-3-Methyl-2-oxopentanoic acid. (R)-2,3-Dihydroxy-3-methylpentanoate <=> (S)-3-Methyl-2-oxopentanoic acid + H2O (R05070, EC 4.2.1.9). Catalysed by dihydroxy-acid dehydratase: AHiyo8_57690.
Step 10: (S)-3-Methyl-2-oxopentanoic acid <=> L-Isoleucine. L-Isoleucine + 2-Oxoglutarate <=> (S)-3-Methyl-2-oxopentanoic acid + L-Glutamate (R02199, EC 2.6.1.42). Catalysed by branched-chain amino acid aminotransferase: AHiyo8_24850, AHiyo8_57920.

Lysine biosynthesis, succinyl-DAP pathway, aspartate => lysine (module M00016, complete in this genome)
Step 1: L-Aspartate => 4-Phospho-L-aspartate. ATP + L-Aspartate <=> ADP + 4-Phospho-L-aspartate (R00480, EC 2.7.2.4). Catalysed by aspartate kinase: AHiyo8_29350.
Step 2: 4-Phospho-L-aspartate => L-Aspartate 4-semialdehyde. L-Aspartate 4-semialdehyde + Orthophosphate + NADP+ <=> 4-Phospho-L-aspartate + NADPH + H+ (R02291, EC 1.2.1.11). Catalysed by aspartate-semialdehyde dehydrogenase: AHiyo8_50100.
Step 3: L-Aspartate 4-semialdehyde => (2S,4S)-4-Hydroxy-2,3,4,5-tetrahydrodipicolinate. L-Aspartate 4-semialdehyde + Pyruvate <=> (2S,4S)-4-Hydroxy-2,3,4,5-tetrahydrodipicolinate + H2O (R10147, EC 4.3.3.7). Catalysed by 4-hydroxy-tetrahydrodipicolinate synthase: AHiyo8_03110, AHiyo8_05210, AHiyo8_13680.
Step 4: (2S,4S)-4-Hydroxy-2,3,4,5-tetrahydrodipicolinate => 2,3,4,5-Tetrahydrodipicolinate. 2,3,4,5-Tetrahydrodipicolinate + NAD+ + H2O <=> (2S,4S)-4-Hydroxy-2,3,4,5-tetrahydrodipicolinate + NADH + H+ (R04198, EC 1.17.1.8). Catalysed by 4-hydroxy-tetrahydrodipicolinate reductase: AHiyo8_13720, AHiyo8_13730. Alternatively: 2,3,4,5-Tetrahydrodipicolinate + NADP+ + H2O <=> (2S,4S)-4-Hydroxy-2,3,4,5-tetrahydrodipicolinate + NADPH + H+ (R04199, EC 1.17.1.8). Catalysed by 4-hydroxy-tetrahydrodipicolinate reductase: AHiyo8_13720, AHiyo8_13730.
Step 5: 2,3,4,5-Tetrahydrodipicolinate => N-Succinyl-2-L-amino-6-oxoheptanedioate. Succinyl-CoA + 2,3,4,5-Tetrahydrodipicolinate + H2O <=> CoA + N-Succinyl-2-L-amino-6-oxoheptanedioate (R04365, EC 2.3.1.117). Catalysed by 2,3,4,5-tetrahydropyridine-2,6-dicarboxylate N-succinyltransferase: AHiyo8_53340.
Step 6: N-Succinyl-2-L-amino-6-oxoheptanedioate => N-Succinyl-LL-2,6-diaminoheptanedioate. N-Succinyl-LL-2,6-diaminoheptanedioate + 2-Oxoglutarate <=> N-Succinyl-2-L-amino-6-oxoheptanedioate + L-Glutamate (R04475, EC 2.6.1.17). Catalysed by acetylornithine/N-succinyldiaminopimelate aminotransferase: AHiyo8_12950, AHiyo8_12960; N-succinyldiaminopimelate aminotransferase: AHiyo8_58280.
Step 7: N-Succinyl-LL-2,6-diaminoheptanedioate => LL-2,6-Diaminoheptanedioate. N-Succinyl-LL-2,6-diaminoheptanedioate + H2O <=> Succinate + LL-2,6-Diaminoheptanedioate (R02734, EC 3.5.1.18). Catalysed by succinyl-diaminopimelate desuccinylase: AHiyo8_53370.
Step 8: LL-2,6-Diaminoheptanedioate <=> meso-2,6-Diaminoheptanedioate (R02735, EC 5.1.1.7). Catalysed by diaminopimelate epimerase: AHiyo8_13480.
Step 9: meso-2,6-Diaminoheptanedioate => L-Lysine. meso-2,6-Diaminoheptanedioate <=> L-Lysine + CO2 (R00451, EC 4.1.1.20). Catalysed by diaminopimelate decarboxylase: AHiyo8_56400.

Histidine biosynthesis, PRPP => histidine (module M00026, complete in this genome)
Step 1: 5-Phospho-alpha-D-ribose 1-diphosphate => 1-(5-Phospho-D-ribosyl)-ATP. 1-(5-Phospho-D-ribosyl)-ATP + Diphosphate <=> ATP + 5-Phospho-alpha-D-ribose 1-diphosphate (R01071, EC 2.4.2.17). Catalysed by ATP phosphoribosyltransferase: AHiyo8_10270.
Step 2: 1-(5-Phospho-D-ribosyl)-ATP => Phosphoribosyl-AMP. 1-(5-Phospho-D-ribosyl)-ATP + H2O <=> Phosphoribosyl-AMP + Diphosphate (R04035, EC 3.6.1.31). Catalysed by phosphoribosyl-ATP pyrophosphohydrolase: AHiyo8_10280.
Step 3: Phosphoribosyl-AMP => 5-(5-Phospho-D-ribosylaminoformimino)-1-(5-phosphoribosyl)-imidazole-4-carboxamide. Phosphoribosyl-AMP + H2O <=> 5-(5-Phospho-D-ribosylaminoformimino)-1-(5-phosphoribosyl)-imidazole-4-carboxamide (R04037, EC 3.5.4.19). Catalysed by phosphoribosyl-AMP cyclohydrolase: AHiyo8_10240.
Step 4: 5-(5-Phospho-D-ribosylaminoformimino)-1-(5-phosphoribosyl)-imidazole-4-carboxamide <=> N-(5'-Phospho-D-1'-ribulosylformimino)-5-amino-1-(5''-phospho-D-ribosyl)-4-imidazolecarboxamide (R04640, EC 5.3.1.16). Catalysed by phosphoribosyl isomerase A: AHiyo8_13350.
Step 5: N-(5'-Phospho-D-1'-ribulosylformimino)-5-amino-1-(5''-phospho-D-ribosyl)-4-imidazolecarboxamide => D-erythro-1-(Imidazol-4-yl)glycerol 3-phosphate. N-(5'-Phospho-D-1'-ribulosylformimino)-5-amino-1-(5''-phospho-D-ribosyl)-4-imidazolecarboxamide + L-Glutamine <=> D-erythro-1-(Imidazol-4-yl)glycerol 3-phosphate + 1-(5'-Phosphoribosyl)-5-amino-4-imidazolecarboxamide + L-Glutamate (R04558, EC 4.3.2.10). Catalysed by imidazole glycerol-phosphate synthase subunit HisF: AHiyo8_10260; imidazole glycerol-phosphate synthase subunit HisH: AHiyo8_13370.
Step 6: D-erythro-1-(Imidazol-4-yl)glycerol 3-phosphate => 3-(Imidazol-4-yl)-2-oxopropyl phosphate. D-erythro-1-(Imidazol-4-yl)glycerol 3-phosphate <=> 3-(Imidazol-4-yl)-2-oxopropyl phosphate + H2O (R03457, EC 4.2.1.19). Catalysed by imidazoleglycerol-phosphate dehydratase: AHiyo8_13380.
Step 7: 3-(Imidazol-4-yl)-2-oxopropyl phosphate => L-Histidinol phosphate. L-Histidinol phosphate + 2-Oxoglutarate <=> 3-(Imidazol-4-yl)-2-oxopropyl phosphate + L-Glutamate (R03243, EC 2.6.1.9). Catalysed by histidinol-phosphate aminotransferase: AHiyo8_13390, AHiyo8_37660.
Step 8: L-Histidinol phosphate => L-Histidinol. L-Histidinol phosphate + H2O <=> L-Histidinol + Orthophosphate (R03013, EC 3.1.3.15). Catalysed by histidinol-phosphatase: AHiyo8_55910.
Step 9: L-Histidinol => L-Histidinal. L-Histidinol + NAD+ <=> L-Histidinal + NADH + H+ (R03012, EC 1.1.1.23). Catalysed by histidinol dehydrogenase: AHiyo8_11630.
Step 10: L-Histidinal => L-Histidine. L-Histidinal + H2O + NAD+ <=> L-Histidine + NADH + H+ (R01163, EC 1.1.1.23). Catalysed by histidinol dehydrogenase: AHiyo8_11630.

Shikimate pathway, phosphoenolpyruvate + erythrose-4P => chorismate (module M00022, complete in this genome)
Step 1: Phosphoenolpyruvate + D-Erythrose 4-phosphate => 2-Dehydro-3-deoxy-D-arabino-heptonate 7-phosphate. Phosphoenolpyruvate + D-Erythrose 4-phosphate + H2O <=> 2-Dehydro-3-deoxy-D-arabino-heptonate 7-phosphate + Orthophosphate (R01826, EC 2.5.1.54). Catalysed by 3-deoxy-7-phosphoheptulonate synthase: AHiyo8_12130, AHiyo8_44970.
Step 2: 2-Dehydro-3-deoxy-D-arabino-heptonate 7-phosphate => 3-Dehydroquinate. 2-Dehydro-3-deoxy-D-arabino-heptonate 7-phosphate <=> 3-Dehydroquinate + Orthophosphate (R03083, EC 4.2.3.4). Catalysed by 3-dehydroquinate synthase: AHiyo8_65080.
Step 3: 3-Dehydroquinate => 3-Dehydroshikimate. 3-Dehydroquinate <=> 3-Dehydroshikimate + H2O (R03084, EC 4.2.1.10). Catalysed by 3-dehydroquinate dehydratase II: AHiyo8_44290.
Step 4: 3-Dehydroshikimate => Shikimate. Shikimate + NADP+ <=> 3-Dehydroshikimate + NADPH + H+ (R02413, EC 1.1.1.25). Catalysed by shikimate dehydrogenase: AHiyo8_51860.
Step 5: Shikimate => Shikimate 3-phosphate. ATP + Shikimate <=> ADP + Shikimate 3-phosphate (R02412, EC 2.7.1.71). Catalysed by shikimate kinase: AHiyo8_65070.
Step 6: Shikimate 3-phosphate => 5-O-(1-Carboxyvinyl)-3-phosphoshikimate. Phosphoenolpyruvate + Shikimate 3-phosphate <=> Orthophosphate + 5-O-(1-Carboxyvinyl)-3-phosphoshikimate (R03460, EC 2.5.1.19). Catalysed by 3-phosphoshikimate 1-carboxyvinyltransferase: AHiyo8_55930.
Step 7: 5-O-(1-Carboxyvinyl)-3-phosphoshikimate => Chorismate. 5-O-(1-Carboxyvinyl)-3-phosphoshikimate <=> Chorismate + Orthophosphate (R01714, EC 4.2.3.5). Catalysed by chorismate synthase: AHiyo8_65060.

Threonine biosynthesis, aspartate => homoserine => threonine (module M00018, complete in this genome)
Step 1: L-Aspartate => 4-Phospho-L-aspartate. Reaction R00480 (AHiyo8_29350), as in step 1 of module M00016.
Step 2: 4-Phospho-L-aspartate => L-Aspartate 4-semialdehyde. Reaction R02291 (AHiyo8_50100), as in step 2 of module M00016.
Step 3: L-Aspartate 4-semialdehyde => L-Homoserine. L-Homoserine + NAD+ <=> L-Aspartate 4-semialdehyde + NADH + H+ (R01773, EC 1.1.1.3). Catalysed by homoserine dehydrogenase: AHiyo8_32640, AHiyo8_56410. Alternatively: L-Homoserine + NADP+ <=> L-Aspartate 4-semialdehyde + NADPH + H+ (R01775, EC 1.1.1.3). Catalysed by homoserine dehydrogenase: AHiyo8_32640, AHiyo8_56410.
Step 4: L-Homoserine => O-Phospho-L-homoserine. ATP + L-Homoserine <=> ADP + O-Phospho-L-homoserine (R01771, EC 2.7.1.39). Catalysed by homoserine kinase: AHiyo8_56430.
Step 5: O-Phospho-L-homoserine => L-Threonine. O-Phospho-L-homoserine + H2O <=> L-Threonine + Orthophosphate (R01466, EC 4.2.3.1). Catalysed by threonine synthase: AHiyo8_56420.

Ornithine biosynthesis, glutamate => ornithine (module M00028, complete in this genome)
Step 1: L-Glutamate => N-Acetyl-L-glutamate. Acetyl-CoA + L-Glutamate <=> CoA + N-Acetyl-L-glutamate (R00259, EC 2.3.1.1). Catalysed by amino-acid N-acetyltransferase: AHiyo8_33240; glutamate N-acetyltransferase / amino-acid N-acetyltransferase: AHiyo8_13000; N-acetylglutamate synthase: AHiyo8_64870.
Step 2: N-Acetyl-L-glutamate => N-Acetyl-L-glutamate 5-phosphate. ATP + N-Acetyl-L-glutamate <=> ADP + N-Acetyl-L-glutamate 5-phosphate (R02649, EC 2.7.2.8). Catalysed by acetylglutamate kinase: AHiyo8_12980.
Step 3: N-Acetyl-L-glutamate 5-phosphate => N-Acetyl-L-glutamate 5-semialdehyde. N-Acetyl-L-glutamate 5-semialdehyde + Orthophosphate + NADP+ <=> N-Acetyl-L-glutamate 5-phosphate + NADPH + H+ (R03443, EC 1.2.1.38). Catalysed by N-acetyl-gamma-glutamyl-phosphate reductase: AHiyo8_13020.
Step 4: N-Acetyl-L-glutamate 5-semialdehyde => N-Acetylornithine. N-Acetylornithine + 2-Oxoglutarate <=> N-Acetyl-L-glutamate 5-semialdehyde + L-Glutamate (R02283, EC 2.6.1.11). Catalysed by acetylornithine/N-succinyldiaminopimelate aminotransferase: AHiyo8_12950, AHiyo8_12960.
Step 5: N-Acetylornithine => L-Ornithine. N-Acetylornithine + L-Glutamate <=> L-Ornithine + N-Acetyl-L-glutamate (R02282, EC 2.3.1.35). Catalysed by glutamate N-acetyltransferase / amino-acid N-acetyltransferase: AHiyo8_13000.

Formaldehyde assimilation, ribulose monophosphate pathway (module M00345, complete in this genome)
Step 1: D-Ribulose 5-phosphate + Formaldehyde <=> D-arabino-Hex-3-ulose 6-phosphate (R05338, EC 4.1.2.43). Catalysed by 3-hexulose-6-phosphate synthase: AHiyo8_33930.
Step 2: D-arabino-Hex-3-ulose 6-phosphate <=> D-Fructose 6-phosphate (R05339, EC 5.3.1.27). Catalysed by 6-phospho-3-hexuloisomerase: AHiyo8_33950.
Step 3: D-Fructose 6-phosphate <=> D-Fructose 1,6-bisphosphate. ATP + D-Fructose 6-phosphate <=> ADP + D-Fructose 1,6-bisphosphate (R00756, EC 2.7.1.11). Catalysed by ATP-dependent phosphofructokinase / diphosphate-dependent phosphofructokinase: AHiyo8_50330, AHiyo8_pI68970.
Step 4: D-Fructose 1,6-bisphosphate <=> D-Glyceraldehyde 3-phosphate. D-Fructose 1,6-bisphosphate <=> Glycerone phosphate + D-Glyceraldehyde 3-phosphate (R01068, EC 4.1.2.13). Catalysed by fructose-bisphosphate aldolase, class II: AHiyo8_15340, AHiyo8_29760.

Serine biosynthesis, glycerate-3P => serine (module M00020, complete in this genome)
Step 1: 3-Phospho-D-glycerate <=> 3-Phosphonooxypyruvate. 3-Phospho-D-glycerate + NAD+ <=> 3-Phosphonooxypyruvate + NADH + H+ (R01513, EC 1.1.1.95). Catalysed by D-3-phosphoglycerate dehydrogenase / 2-oxoglutarate reductase: AHiyo8_57780.
Step 2: 3-Phosphonooxypyruvate <=> O-Phospho-L-serine. O-Phospho-L-serine + 2-Oxoglutarate <=> 3-Phosphonooxypyruvate + L-Glutamate (R04173, EC 2.6.1.52). Catalysed by phosphoserine aminotransferase: AHiyo8_22790.
Step 3: O-Phospho-L-serine => L-Serine. O-Phospho-L-serine + H2O <=> L-Serine + Orthophosphate (R00582, EC 3.1.3.3). Catalysed by phosphoserine phosphatase: AHiyo8_63280.

Citrate cycle, first carbon oxidation, oxaloacetate => 2-oxoglutarate (module M00010, complete in this genome)
Step 1: Oxaloacetate + Acetyl-CoA => Citrate. Citrate + CoA <=> Acetyl-CoA + H2O + Oxaloacetate (R00351, EC 2.3.3.1, 2.3.3.5). Catalysed by citrate synthase: AHiyo8_53260; 2-methylcitrate synthase: AHiyo8_12590.
Step 2: Citrate => Isocitrate. Citrate <=> cis-Aconitate + H2O (R01325, EC 4.2.1.3). Catalysed by aconitate hydratase A / 2-methylisocitrate dehydratase: AHiyo8_10730, AHiyo8_10740. Then: Isocitrate <=> cis-Aconitate + H2O (R01900, EC 4.2.1.3). Catalysed by aconitate hydratase A / 2-methylisocitrate dehydratase: AHiyo8_10730, AHiyo8_10740. Alternatively: Citrate <=> Isocitrate (R01324, EC 4.2.1.3). Catalysed by aconitate hydratase A / 2-methylisocitrate dehydratase: AHiyo8_10730, AHiyo8_10740.
Step 3: Isocitrate => 2-Oxoglutarate. Isocitrate + NADP+ <=> Oxalosuccinate + NADPH + H+ (R01899, EC 1.1.1.42). Catalysed by isocitrate dehydrogenase: AHiyo8_18940. Then: Oxalosuccinate <=> 2-Oxoglutarate + CO2 (R00268, EC 1.1.1.42). Catalysed by isocitrate dehydrogenase: AHiyo8_18940. Alternatively: Isocitrate + NADP+ <=> 2-Oxoglutarate + CO2 + NADPH + H+ (R00267, EC 1.1.1.42). Catalysed by isocitrate dehydrogenase: AHiyo8_18940.

Proline biosynthesis, glutamate => proline (module M00015, complete in this genome)
Step 1: L-Glutamate => L-Glutamyl 5-phosphate. ATP + L-Glutamate <=> ADP + L-Glutamyl 5-phosphate (R00239, EC 2.7.2.11). Catalysed by glutamate 5-kinase: AHiyo8_60630.
Step 2: L-Glutamyl 5-phosphate => L-Glutamate 5-semialdehyde. L-Glutamate 5-semialdehyde + Orthophosphate + NADP+ <=> L-Glutamyl 5-phosphate + NADPH + H+ (R03313, EC 1.2.1.41). Catalysed by glutamate-5-semialdehyde dehydrogenase: AHiyo8_60640.
Step 3: L-Glutamate 5-semialdehyde => (S)-1-Pyrroline-5-carboxylate. L-Glutamate 5-semialdehyde <=> (S)-1-Pyrroline-5-carboxylate + H2O (R03314). Non-enzymatic.
Step 4: (S)-1-Pyrroline-5-carboxylate => L-Proline. L-Proline + NADP+ <=> (S)-1-Pyrroline-5-carboxylate + NADPH + H+ (R01251, EC 1.5.1.2). Catalysed by pyrroline-5-carboxylate reductase: AHiyo8_44850.

Arginine biosynthesis, ornithine => arginine (module M00844, complete in this genome)
Step 1: Carbamoyl phosphate + L-Ornithine => L-Citrulline. Carbamoyl phosphate + L-Ornithine <=> Orthophosphate + L-Citrulline (R01398, EC 2.1.3.3). Catalysed by ornithine carbamoyltransferase: AHiyo8_12940.
Step 2: L-Citrulline + L-Aspartate => N-(L-Arginino)succinate. ATP + L-Citrulline + L-Aspartate <=> AMP + Diphosphate + N-(L-Arginino)succinate (R01954, EC 6.3.4.5). Catalysed by argininosuccinate synthase: AHiyo8_12920.
Step 3: N-(L-Arginino)succinate => L-Arginine + Fumarate. N-(L-Arginino)succinate <=> Fumarate + L-Arginine (R01086, EC 4.3.2.1). Catalysed by argininosuccinate lyase: AHiyo8_12900, AHiyo8_34300.

Methionine biosynthesis, aspartate => homoserine => methionine (module M00017, partly present)
Step 1: L-Aspartate => 4-Phospho-L-aspartate. Reaction R00480 (AHiyo8_29350), as in step 1 of module M00016.
Step 2: 4-Phospho-L-aspartate => L-Aspartate 4-semialdehyde. Reaction R02291 (AHiyo8_50100), as in step 2 of module M00016.
Step 3: L-Aspartate 4-semialdehyde => L-Homoserine. Reaction R01773 (AHiyo8_32640, AHiyo8_56410), as in step 3 of module M00018. Alternatively: Reaction R01775 (AHiyo8_32640, AHiyo8_56410), as in step 3 of module M00018.
Step 4: L-Homoserine => O-Succinyl-L-homoserine. Succinyl-CoA + L-Homoserine <=> CoA + O-Succinyl-L-homoserine (R01777, EC 2.3.1.46). Catalysed by homoserine O-acetyltransferase/O-succinyltransferase: AHiyo8_15190.
Step 5: O-Succinyl-L-homoserine => L-Cystathionine. O-Succinyl-L-homoserine + L-Cysteine <=> L-Cystathionine + Succinate (R03260, EC 2.5.1.48). Catalysed by cystathionine gamma-synthase: AHiyo8_26120, AHiyo8_48850.
Step 6: From the product of step 3: L-Homoserine => O-Phospho-L-homoserine. Reaction R01771 (AHiyo8_56430), as in step 4 of module M00018.
Step 7: O-Phospho-L-homoserine => L-Cystathionine. Reaction R13363. No gene is listed for this step.
Step 8: L-Cystathionine => L-Homocysteine. Reaction R01286. No gene is listed for this step.
Step 9: L-Homocysteine => L-Methionine. 5-Methyltetrahydropteroyltri-L-glutamate + L-Homocysteine <=> Tetrahydropteroyltri-L-glutamate + L-Methionine (R04405, EC 2.1.1.14). Catalysed by 5-methyltetrahydropteroyltriglutamate--homocysteine methyltransferase: AHiyo8_61350, AHiyo8_61360.

Glycolysis, core module involving three-carbon compounds (module M00002, partly present)
Step 1: Glycerone phosphate <=> D-Glyceraldehyde 3-phosphate. D-Glyceraldehyde 3-phosphate <=> Glycerone phosphate (R01015, EC 5.3.1.1). Catalysed by triosephosphate isomerase (TIM): AHiyo8_62820.
Step 2: D-Glyceraldehyde 3-phosphate <=> 3-Phospho-D-glyceroyl phosphate. D-Glyceraldehyde 3-phosphate + Orthophosphate + NAD+ <=> 3-Phospho-D-glyceroyl phosphate + NADH + H+ (R01061, EC 1.2.1.12). Catalysed by glyceraldehyde 3-phosphate dehydrogenase (phosphorylating): AHiyo8_59990, AHiyo8_62800.
Step 3: 3-Phospho-D-glyceroyl phosphate <=> 3-Phospho-D-glycerate. ATP + 3-Phospho-D-glycerate <=> ADP + 3-Phospho-D-glyceroyl phosphate (R01512, EC 2.7.2.3). Catalysed by phosphoglycerate kinase: AHiyo8_62810.
Step 4: 3-Phospho-D-glycerate <=> 2-Phospho-D-glycerate. 2-Phospho-D-glycerate <=> 3-Phospho-D-glycerate (R01518, EC 5.4.2.11). Catalysed by 2,3-bisphosphoglycerate-dependent phosphoglycerate mutase: AHiyo8_26080.
Step 5: 2-Phospho-D-glycerate <=> Phosphoenolpyruvate. Reaction R00658. No gene is listed for this step.
Step 6: Phosphoenolpyruvate => Pyruvate. ATP + Pyruvate <=> ADP + Phosphoenolpyruvate (R00200, EC 2.7.1.40). Catalysed by pyruvate kinase: AHiyo8_10070.

Pentose phosphate pathway, non-oxidative phase, fructose-6P => ribose-5P (module M00007, partly present)
Step 1: D-Fructose 6-phosphate + D-Glyceraldehyde 3-phosphate <=> D-Erythrose 4-phosphate + D-Xylulose 5-phosphate (R01067, EC 2.2.1.1). Catalysed by transketolase: AHiyo8_42920, AHiyo8_62910, AHiyo8_64360.
Step 2: D-Erythrose 4-phosphate + D-Fructose 6-phosphate <=> Sedoheptulose 7-phosphate + D-Glyceraldehyde 3-phosphate. Reaction R08575. No gene is listed for this step.
Step 3: Sedoheptulose 7-phosphate + D-Glyceraldehyde 3-phosphate <=> D-Ribose 5-phosphate + D-Xylulose 5-phosphate (R01641, EC 2.2.1.1). Catalysed by transketolase: AHiyo8_42920, AHiyo8_62910, AHiyo8_64360.
Step 4: D-Xylulose 5-phosphate <=> D-Ribulose 5-phosphate. D-Ribulose 5-phosphate <=> D-Xylulose 5-phosphate (R01529, EC 5.1.3.1). Catalysed by ribulose-phosphate 3-epimerase: AHiyo8_10370.
Step 5: D-Ribulose 5-phosphate <=> D-Ribose 5-phosphate. D-Ribose 5-phosphate <=> D-Ribulose 5-phosphate (R01056, EC 5.3.1.6). Catalysed by ribose 5-phosphate isomerase B: AHiyo8_03450, AHiyo8_20750, AHiyo8_30950, AHiyo8_42840, AHiyo8_60330.

Phenylalanine biosynthesis, chorismate => phenylpyruvate => phenylalanine (module M00024, partly present)
Step 1: Chorismate <=> Prephenate (R01715, EC 5.4.99.5). Catalysed by chorismate mutase: AHiyo8_54760.
Step 2: Prephenate => Phenylpyruvate. Prephenate <=> Phenylpyruvate + H2O + CO2 (R01373, EC 4.2.1.51). Catalysed by prephenate dehydratase: AHiyo8_07200, AHiyo8_33740.
Step 3: Phenylpyruvate => L-Phenylalanine. L-Phenylalanine + 2-Oxoglutarate <=> Phenylpyruvate + L-Glutamate (R00694, EC 2.6.1.1, 2.6.1.9). Catalysed by aspartate aminotransferase: AHiyo8_07540, AHiyo8_37450, AHiyo8_50410; histidinol-phosphate aminotransferase: AHiyo8_13390, AHiyo8_37660.

Tyrosine biosynthesis, chorismate => HPP => tyrosine (module M00025, partly present)
Step 1: Chorismate => Prephenate. Reaction R01715 (AHiyo8_54760), as in step 1 of module M00024.
Step 2: Prephenate => 3-(4-Hydroxyphenyl)pyruvate. Prephenate + NAD+ <=> 3-(4-Hydroxyphenyl)pyruvate + CO2 + NADH + H+ (R01728, EC 1.3.1.12). Catalysed by prephenate dehydrogenase: AHiyo8_12430.
Step 3: 3-(4-Hydroxyphenyl)pyruvate => L-Tyrosine. L-Tyrosine + 2-Oxoglutarate <=> 3-(4-Hydroxyphenyl)pyruvate + L-Glutamate (R00734, EC 2.6.1.1, 2.6.1.9). Catalysed by aspartate aminotransferase: AHiyo8_07540, AHiyo8_37450, AHiyo8_50410; histidinol-phosphate aminotransferase: AHiyo8_13390, AHiyo8_37660.

Further reactions
* L-Threonine => 2-Oxobutanoate. L-Threonine <=> 2-Oxobutanoate + Ammonia (R00996, EC 4.3.1.19). Catalysed by threonine dehydratase: AHiyo8_17790, AHiyo8_43420.
* L-Methionine => S-Adenosyl-L-methionine. Orthophosphate + Diphosphate + S-Adenosyl-L-methionine <=> ATP + L-Methionine + H2O (R00177, EC 2.5.1.6). Catalysed by S-adenosylmethionine synthetase: AHiyo8_65290, AHiyo8_65300.
* Chorismate => Anthranilate. Chorismate + Ammonia <=> Anthranilate + Pyruvate + H2O (R00985, EC 4.1.3.27). Catalysed by anthranilate synthase component I: AHiyo8_03030, AHiyo8_10230.
* Chorismate => Anthranilate. Chorismate + L-Glutamine <=> Anthranilate + Pyruvate + L-Glutamate (R00986, EC 4.1.3.27). Catalysed by anthranilate synthase component I: AHiyo8_03030, AHiyo8_10230.
* Anthranilate => N-(5-Phospho-D-ribosyl)anthranilate. N-(5-Phospho-D-ribosyl)anthranilate + Diphosphate <=> Anthranilate + 5-Phospho-alpha-D-ribose 1-diphosphate (R01073, EC 2.4.2.18). Catalysed by anthranilate phosphoribosyltransferase: AHiyo8_04790.
* N-(5-Phospho-D-ribosyl)anthranilate <=> 1-(2-Carboxyphenylamino)-1-deoxy-D-ribulose 5-phosphate (R03509, EC 5.3.1.24). Catalysed by phosphoribosylanthranilate isomerase: AHiyo8_41330; phosphoribosyl isomerase A: AHiyo8_13350.
* 1-(2-Carboxyphenylamino)-1-deoxy-D-ribulose 5-phosphate => Indoleglycerol phosphate. 1-(2-Carboxyphenylamino)-1-deoxy-D-ribulose 5-phosphate <=> Indoleglycerol phosphate + CO2 + H2O (R03508, EC 4.1.1.48). Catalysed by indole-3-glycerol phosphate synthase: AHiyo8_10200.
* Indoleglycerol phosphate => L-Tryptophan. L-Serine + Indoleglycerol phosphate <=> L-Tryptophan + D-Glyceraldehyde 3-phosphate + H2O (R02722, EC 4.2.1.20). Catalysed by tryptophan synthase beta chain: AHiyo8_10180.
* (R)-2-Methylmalate => 2-Methylmaleate. (R)-2-Methylmalate <=> 2-Methylmaleate + H2O (R03896, EC 4.2.1.35). Catalysed by 3-isopropylmalate/(R)-2-methylmalate dehydratase large subunit: AHiyo8_58060; 3-isopropylmalate/(R)-2-methylmalate dehydratase small subunit: AHiyo8_58090.
* 2-Methylmaleate => D-erythro-3-Methylmalate. 2-Methylmaleate + H2O <=> D-erythro-3-Methylmalate (R03898, EC 4.2.1.35). Catalysed by 3-isopropylmalate/(R)-2-methylmalate dehydratase large subunit: AHiyo8_58060; 3-isopropylmalate/(R)-2-methylmalate dehydratase small subunit: AHiyo8_58090.
* L-Arogenate => L-Phenylalanine. L-Arogenate <=> L-Phenylalanine + H2O + CO2 (R00691, EC 4.2.1.51). Catalysed by prephenate dehydratase: AHiyo8_07200, AHiyo8_33740.
* O-Acetyl-L-serine + Hydrogen sulfide => L-Cysteine. O-Acetyl-L-serine + Hydrogen sulfide <=> L-Cysteine + Acetate (R00897, EC 2.5.1.47). Catalysed by cysteine synthase: AHiyo8_59930.
* D-Ribose 5-phosphate => 5-Phospho-alpha-D-ribose 1-diphosphate. ATP + D-Ribose 5-phosphate <=> AMP + 5-Phospho-alpha-D-ribose 1-diphosphate (R01049, EC 2.7.6.1). Catalysed by ribose-phosphate pyrophosphokinase: AHiyo8_16980.
* Pyruvate => Oxaloacetate. ATP + Pyruvate + HCO3- <=> ADP + Orthophosphate + Oxaloacetate (R00344, EC 6.4.1.1). Catalysed by pyruvate carboxylase: AHiyo8_12240.
* 3-Methyl-2-oxobutanoic acid => alpha-Isopropylmalate. alpha-Isopropylmalate + CoA <=> Acetyl-CoA + 3-Methyl-2-oxobutanoic acid + H2O (R01213, EC 2.3.3.13). Catalysed by 2-isopropylmalate synthase: AHiyo8_04520.
* alpha-Isopropylmalate => (2R,3S)-3-Isopropylmalate. (2R,3S)-3-Isopropylmalate <=> alpha-Isopropylmalate (R10170, EC 4.2.1.33). Catalysed by 3-isopropylmalate/(R)-2-methylmalate dehydratase large subunit: AHiyo8_58060; 3-isopropylmalate/(R)-2-methylmalate dehydratase small subunit: AHiyo8_58090.
* L-Aspartate <=> Oxaloacetate. L-Aspartate + 2-Oxoglutarate <=> Oxaloacetate + L-Glutamate (R00355, EC 2.6.1.1). Catalysed by aspartate aminotransferase: AHiyo8_07540, AHiyo8_37450, AHiyo8_50410.
* L-Glutamate => L-Glutamine. ATP + L-Glutamate + Ammonia <=> ADP + Orthophosphate + L-Glutamine (R00253, EC 6.3.1.2). Catalysed by glutamine synthetase: AHiyo8_11470, AHiyo8_11540, AHiyo8_41790.
* L-Glutamine => L-Glutamate. 2 L-Glutamate + NADP+ <=> L-Glutamine + 2-Oxoglutarate + NADPH + H+ (R00114, EC 1.4.1.13). Catalysed by glutamate synthase (NADPH) large chain: AHiyo8_10110; glutamate synthase (NADPH) small chain: AHiyo8_10080.
* L-Threonine <=> Glycine. L-Threonine <=> Glycine + Acetaldehyde (R00751, EC 4.1.2.48). Catalysed by threonine aldolase: AHiyo8_10600.
* Glycine <=> L-Serine. 5,10-Methylenetetrahydrofolate + Glycine + H2O <=> Tetrahydrofolate + L-Serine (R00945, EC 2.1.2.1). Catalysed by glycine hydroxymethyltransferase: AHiyo8_18510, AHiyo8_21540, AHiyo8_23140.
* L-Serine => Pyruvate. L-Serine <=> Pyruvate + Ammonia (R00220, EC 4.3.1.17, 4.3.1.19). Catalysed by L-serine dehydratase: AHiyo8_21470, AHiyo8_23120; threonine dehydratase: AHiyo8_17790, AHiyo8_43420.
* L-Ornithine => L-Proline. L-Ornithine <=> L-Proline + Ammonia (R00671, EC 4.3.1.12). Catalysed by ornithine cyclodeaminase: AHiyo8_39970.
* 2-Oxoglutarate <=> L-Glutamate. L-Alanine + 2-Oxoglutarate <=> Pyruvate + L-Glutamate (R00258, EC 2.6.1.2). Catalysed by alanine-synthesizing transaminase: AHiyo8_40390, AHiyo8_52820.
* (S)-1-Pyrroline-5-carboxylate => L-Proline. L-Proline + NAD+ <=> (S)-1-Pyrroline-5-carboxylate + NADH + H+ (R01248, EC 1.5.1.2). Catalysed by pyrroline-5-carboxylate reductase: AHiyo8_44850.
* O-Phospho-L-serine => L-Cysteine. O-Phospho-L-serine + Hydrogen sulfide <=> L-Cysteine + Orthophosphate (R07274, EC 2.5.1.47). Catalysed by cysteine synthase: AHiyo8_59930.
* L-Histidinol => L-Histidine. L-Histidinol + 2 NAD+ + H2O <=> L-Histidine + 2 NADH + 2 H+ (R01158, EC 1.1.1.23). Catalysed by histidinol dehydrogenase: AHiyo8_11630.
* L-Leucine <=> 4-Methyl-2-oxopentanoate. L-Leucine + 2-Oxoglutarate <=> 4-Methyl-2-oxopentanoate + L-Glutamate (R01090, EC 2.6.1.42). Catalysed by branched-chain amino acid aminotransferase: AHiyo8_24850, AHiyo8_57920.

Modules complete in this genome
* Valine/isoleucine biosynthesis, pyruvate => valine / 2-oxobutanoate => isoleucine (M00019)
* Serine biosynthesis, glycerate-3P => serine (M00020)
* Shikimate pathway, phosphoenolpyruvate + erythrose-4P => chorismate (M00022)
* Histidine biosynthesis, PRPP => histidine (M00026)
* Ornithine biosynthesis, glutamate => ornithine (M00028)
* Formaldehyde assimilation, ribulose monophosphate pathway (M00345)
* Citrate cycle, first carbon oxidation, oxaloacetate => 2-oxoglutarate (M00010)
* PRPP biosynthesis, ribose-5P => PRPP (M00005)
* Proline biosynthesis, glutamate => proline (M00015)
* Lysine biosynthesis, succinyl-DAP pathway, aspartate => lysine (M00016)
* Threonine biosynthesis, aspartate => homoserine => threonine (M00018)
* Isoleucine biosynthesis, threonine => 2-oxobutanoate => isoleucine (M00570)
* Arginine biosynthesis, ornithine => arginine (M00844)
